EMBL GEMs Papillibacter cinnamivorans DSM 12816: Methionine Metabolism
Organism: Papillibacter cinnamivorans DSM 12816
14 reactions and 11 genes.
The model file names no subsystems; reactions are grouped by the subsystem or pathway that their identifiers have in BiGG, VMH, KEGG or MetaCyc, so a group may be only a fragment of its pathway.

1. Homoserine O trans acetylase, EC 2.3.1.31
   Acetyl-CoA + L-Homoserine <=> CoA + O Acetyl L homoserine  (cytosol)
   Genes: WP_084234715.1 or WP_084234727.1

2. O acetylhomoserine  thiol  lyase, EC 2.5.1.49
   Hydrogen sulfide + O Acetyl L homoserine => Acetate + H+ + L-Homocysteine  (cytosol)
   Genes: WP_084234348.1 or WP_084234715.1

3. Adenosylhomocysteinase, EC 3.3.1.1
   S-Adenosyl-L-homocysteine + H2O <=> Adenosine + L-Homocysteine  (cytosol)
   Genes: WP_084235093.1

4. Homocysteine S-methyltransferase, EC 2.1.1.10
   S-Adenosyl-L-methionine + L-Homocysteine => S-Adenosyl-L-homocysteine + H+ + L-Methionine  (cytosol)
   Genes: WP_084233399.1

5. Methionine adenosyltransferase, EC 2.5.1.6
   ATP + H2O + L-Methionine => S-Adenosyl-L-methionine + Phosphate + Diphosphate  (cytosol)
   Genes: WP_084235094.1

6. Methionine oxidation (spontaneous)
   Hydrogen peroxide + L-Methionine => H2O + L-Methionine Sulfoxide  (cytosol)
   Genes: none (spontaneous)

7. L-methionine-S-oxide reductase, EC 1.8.4.14
   L-Methionine Sulfoxide + Reduced thioredoxin => H2O + L-Methionine + Oxidized thioredoxin  (cytosol)
   Genes: WP_084235711.1

8. Methionine oxidation 2 (spontaneous)
   Hydrogen peroxide + L-Methionine => H2O + L-methionine-R-sulfoxide  (cytosol)
   Genes: none (spontaneous)

9. L-methionine-R-sulfoxide reductase, EC 1.8.4.14
   L-methionine-R-sulfoxide + Reduced thioredoxin => H2O + L-Methionine + Oxidized thioredoxin  (cytosol)
   Genes: WP_084235711.1

10. Methionine synthase, EC 2.1.1.13
   5-Methyltetrahydrofolate + L-Homocysteine => H+ + L-Methionine + 5,6,7,8-Tetrahydrofolate  (cytosol)
   Genes: WP_084233400.1 or WP_084233548.1 or WP_084233973.1

11. Homoserine O-succinyltransferase, EC 2.3.1.46
   L-Homoserine + Succinyl-CoA => CoA + O-Succinyl-L-homoserine  (cytosol)
   Genes: WP_084234727.1

12. O-succinylhomoserine lyase (L-cysteine), EC 2.5.1.48
   L-Cysteine + O-Succinyl-L-homoserine => L-Cystathionine + H+ + Succinate  (cytosol)
   Genes: WP_084234715.1

13. Cystathionine b-lyase, EC 4.4.1.8
   L-Cystathionine + H2O => L-Homocysteine + Ammonium + Pyruvate  (cytosol)
   Genes: WP_084234643.1 or WP_084234715.1

14. O-succinylhomoserine lyase (H2S), EC 2.5.1.48
   Hydrogen sulfide + O-Succinyl-L-homoserine => H+ + L-Homocysteine + Succinate  (cytosol)
   Genes: WP_084234715.1

Genes: WP_084235093.1, WP_084234348.1, WP_084234715.1, WP_084234643.1, WP_084233399.1, WP_084234727.1, WP_084235094.1, WP_084233400.1, WP_084233548.1, WP_084233973.1, WP_084235711.1